One subsystem of Model Exported from COBRA Toolbox (emilpaulitz/PCM), a genome-scale metabolic model of an organism or community that the file does not name: 15 reactions and 7 genes.

1. 1-(5-phospho-D-ribosyl)-ATP:diphosphate phospho-alpha-D-ribosyl-transferase, EC 2.4.2.17
   Diphosphate, Pyrophosphate + 1-(5-Phospho-D-ribosyl)-ATP + 3.83395 prot_G00021 => Adenosine 5-triphosphate + 6 H+, proton + 5-Phosphoribosyl 1-pyrophosphate  (chloroplast)
   Genes: ATAre_2_1G18560

2. 1-(5-phospho-D-ribosyl)-ATP:diphosphate phospho-alpha-D-ribosyl-transferase (reversible), EC 2.4.2.17
   Adenosine 5-triphosphate + 6 H+, proton + 5-Phosphoribosyl 1-pyrophosphate + 3.83395 prot_G00021 => Diphosphate, Pyrophosphate + 1-(5-Phospho-D-ribosyl)-ATP  (chloroplast)
   Genes: ATAre_2_1G18560

3. 1-(5-phospho-D-ribosyl)-ATP:diphosphate phospho-alpha-D-ribosyl-transferase, EC 2.4.2.17
   Diphosphate, Pyrophosphate + 1-(5-Phospho-D-ribosyl)-ATP + 3.82531 prot_G00115 => Adenosine 5-triphosphate + 6 H+, proton + 5-Phosphoribosyl 1-pyrophosphate  (chloroplast)
   Genes: ATAre_2_1G51920

4. 1-(5-phospho-D-ribosyl)-ATP:diphosphate phospho-alpha-D-ribosyl-transferase (reversible), EC 2.4.2.17
   Adenosine 5-triphosphate + 6 H+, proton + 5-Phosphoribosyl 1-pyrophosphate + 3.82531 prot_G00115 => Diphosphate, Pyrophosphate + 1-(5-Phospho-D-ribosyl)-ATP  (chloroplast)
   Genes: ATAre_2_1G51920

5. Phosphoribosyl-ATP pyrophosphohydrolase, EC 3.6.1.31
   H2O, water + 1-(5-Phospho-D-ribosyl)-ATP + 0.448082 prot_standard => Diphosphate, Pyrophosphate + 3 H+, proton + Phosphoribosyl-AMP  (chloroplast)

6. 5-Amino-2-oxopentanoate:2-oxoglutarate aminotransferase, EC 2.6.1.9
   alpha-Ketoglutarate, 2-Oxoglutarate + H+, proton + L-Histidinol phosphate + 0.0254721 prot_G00038 => Glutamate + 3-(Imidazol-4-yl)-2-oxopropyl phosphate  (chloroplast)
   Genes: ATAre_2_1G63850

7. 5-Amino-2-oxopentanoate:2-oxoglutarate aminotransferase (reversible), EC 2.6.1.9
   Glutamate + 3-(Imidazol-4-yl)-2-oxopropyl phosphate + 0.00350036 prot_G00038 => alpha-Ketoglutarate, 2-Oxoglutarate + H+, proton + L-Histidinol phosphate  (chloroplast)
   Genes: ATAre_2_1G63850

8. 5-Amino-2-oxopentanoate:2-oxoglutarate aminotransferase, EC 2.6.1.9
   alpha-Ketoglutarate, 2-Oxoglutarate + H+, proton + L-Histidinol phosphate + 0.0254812 prot_G01162 => Glutamate + 3-(Imidazol-4-yl)-2-oxopropyl phosphate  (chloroplast)
   Genes: ATAre_2_4G27790

9. 5-Amino-2-oxopentanoate:2-oxoglutarate aminotransferase (reversible), EC 2.6.1.9
   Glutamate + 3-(Imidazol-4-yl)-2-oxopropyl phosphate + 0.00350161 prot_G01162 => alpha-Ketoglutarate, 2-Oxoglutarate + H+, proton + L-Histidinol phosphate  (chloroplast)
   Genes: ATAre_2_4G27790

10. L-histidinol-phosphate phosphohydrolase, EC 3.1.3.15
   H2O, water + L-Histidinol phosphate + 0.448082 prot_standard => Orthophosphate + 2 H+, proton + L-histidinol  (chloroplast)

11. 1-(5-phospho-D-ribosyl)-AMP 1,6-hydrolase, EC 3.5.4.19
   H2O, water + Phosphoribosyl-AMP + 0.448082 prot_standard => 5-(5-Phospho-D-ribosylaminoformimino)-1-(5-phosphoribosyl)-imidazole-4-carboxamide  (chloroplast)

12. N-(5'-phospho-D-ribosylformimino)-5-amino-1- (5''-phospho-D-ribosyl)-4-imidazolecarboxamide ketol-isomerase;, EC 5.3.1.16
   5-(5-Phospho-D-ribosylaminoformimino)-1-(5-phosphoribosyl)-imidazole-4-carboxamide + 0.448082 prot_standard => N-(5'-Phospho-D-1'-ribulosylformimino)-5-amino-1-(5''-phospho-D-ribosyl)-4-imidazolecarboxamide  (chloroplast)

13. 5-[(5-phospho-1-deoxy-D-ribulos-1-ylamino)methylideneamino]-1-(5-phospho-beta-D-ribosyl)imidazole-4-carboxamide D-erythro-1-(imidazol-4-yl)glycerol 3-phosphate-lyase (L-glutamine-hydrolysing; 5-amino-1-(5-phospho-beta-D-ribosyl)imidazole-4-carboxamide-forming), EC 4.3.2.10
   Glutamine + N-(5'-Phospho-D-1'-ribulosylformimino)-5-amino-1-(5''-phospho-D-ribosyl)-4-imidazolecarboxamide + 1.82072 prot_G01025 => Glutamate + 3 H+, proton + D-erythro-1-(Imidazol-4-yl)glycerol 3-phosphate + 5-amino-1-(5-phospho-D-ribosyl)imidazole-4-carboxamide  (chloroplast)
   Genes: ATAre_2_4G33770

14. D-erythro-1-(Imidazol-4-yl)glycerol 3-phosphate hydro-lyase, EC 4.2.1.19
   D-erythro-1-(Imidazol-4-yl)glycerol 3-phosphate + 0.00676194 prot_G00731 => H2O, water + 3-(Imidazol-4-yl)-2-oxopropyl phosphate  (chloroplast)
   Genes: ATAre_2_3G31570

15. D-erythro-1-(Imidazol-4-yl)glycerol 3-phosphate hydro-lyase, EC 4.2.1.19
   D-erythro-1-(Imidazol-4-yl)glycerol 3-phosphate + 0.00680722 prot_G01099 => H2O, water + 3-(Imidazol-4-yl)-2-oxopropyl phosphate  (chloroplast)
   Genes: ATAre_2_4G22190

Genes: ATAre_2_1G18560, ATAre_2_1G51920, ATAre_2_1G63850, ATAre_2_4G27790, ATAre_2_3G31570, ATAre_2_4G22190, ATAre_2_4G33770

Subsystem: Histidine metabolism